NUCLEOTIDE METABOLISM in an organism or community that the file does not name
Subsystem of AUG25_reduced_model_CF_WT_P6_Bio141 (LewisLabUCSD/iCHO3K), a genome-scale metabolic model of an organism or community that the file does not name. It holds 161 reactions and 160 genes.

1. adenylate kinase (ADK1), EC 2.7.4.3
   atp c10h12n5o13p3 + amp c10h12n5o7p ⇌ 2 adp c10h12n5o10p2  (cytosol)
   Genes: Cmpk1 or Ak1 or Ak5 or Ak7 or Ak8 or Ak9 or LOC100774576

2. adenylate kinase, mitochondrial (ADK1m), EC 2.7.4.3
   atp c10h12n5o13p3 + amp c10h12n5o7p ⇌ 2 adp c10h12n5o10p2  (mitochondrion)
   Genes: Ak2 or Ak3 or LOC100774512 or Ak4

3. adentylate kinase (GTP) (ADK3m), EC 2.7.4.10, 2.7.4.4
   gtp c10h12n5o14p3 + amp c10h12n5o7p ⇌ adp c10h12n5o10p2 + gdp c10h12n5o11p2  (mitochondrion)
   Genes: Ak3

4. adenylate cyclase (ADNCYC), EC 4.6.1.1
   atp c10h12n5o13p3 → diphosphate + camp c10h11n5o6p  (cytosol)
   Genes: Adcy1 or Adcy2 or Adcy3 or Adcy4 or Adcy5 or Adcy6 or Adcy7 or Adcy9 or Adcy10 or LOC113837458

5. 3',5'-cyclic-nucleotide phosphodiesterase (PDE1), EC 3.1.4.17, 3.1.4.53
   h2o + camp c10h11n5o6p → amp c10h12n5o7p + H+  (cytosol)
   Genes: Pde1b or Pde2a or Pde10a or Pde7b or Pde4d or Pde8b or LOC100756511 or Pde4a or Pde8a or Pde7a or Pde1a or Pde4c or Pde3a or Pde4b or Pde1c or Pde3b

6. adenosine kinase, nucleus (ADNK1n), EC 2.7.1.20, 2.7.1.74
   atp c10h12n5o13p3 + adenosine → H+ + adp c10h12n5o10p2 + amp c10h12n5o7p  (nucleus)
   Genes: Adk

7. ADPribose diphosphatase (ADPRDP), EC 3.6.1.13
   h2o + adpribose c15h21n5o14p2 → amp c10h12n5o7p + 2 H+ + alpha-d-ribose 5-phosphate  (cytosol)
   Genes: Nudt5 or Adprm

8. Adenosine monophosphate deaminase (AMPDA), EC 3.5.4.17, 3.5.4.6
   amp c10h12n5o7p + H+ + h2o → ammonium + imp c10h11n4o8p  (cytosol)
   Genes: Ampd2 or Ampd1 or Ampd3

9. adenylosuccinate synthase (ADSS), EC 6.3.4.4
   l-aspartate(1-) + gtp c10h12n5o14p3 + imp c10h11n4o8p → 2 H+ + phosphate + gdp c10h12n5o11p2 + n6-(1,2-dicarboxyethyl)-amp  (cytosol)
   Genes: Adss2 or Adss1

10. adenylosuccinate lyase (ADSL1)
   n6-(1,2-dicarboxyethyl)-amp → fumarate + amp c10h12n5o7p  (cytosol)
   Genes: Adsl

11. IMP dehydrogenase (IMPD), EC 1.1.1.205
   h2o + NAD+ + imp c10h11n4o8p → H+ + NADH + xanthosine 5'-phosphate  (cytosol)
   Genes: Impdh1 or Impdh2

12. GMP synthase (GMPS2), EC 6.3.5.2
   atp c10h12n5o13p3 + h2o + l-glutamine + xanthosine 5'-phosphate → amp c10h12n5o7p + 2 H+ + diphosphate + l-glutamate(1-) + gmp c10h12n5o8p  (cytosol)
   Genes: Gmps

13. guanylate kinase (GMP:ATP) (GK1), EC 2.7.4.8
   atp c10h12n5o13p3 + gmp c10h12n5o8p ⇌ adp c10h12n5o10p2 + gdp c10h12n5o11p2  (cytosol)
   Genes: Guk1

14. GMP reductase (GMPR), EC 1.7.1.7
   2 H+ + NADPH + gmp c10h12n5o8p → ammonium + NADP+ + imp c10h11n4o8p  (cytosol)
   Genes: Gmpr2 or Gmpr

15. 5'-nucleotidase (GMP) (NTD9), EC 3.1.3.5
   h2o + gmp c10h12n5o8p → phosphate + guanosine  (cytosol)
   Genes: Nt5c2 or Nt5c or Nt5c1b or Nt5c1a or Nt5c3a or Nt5e

16. 5'-nucleotidase (XMP) (NTD10), EC 3.1.3.5
   h2o + xanthosine 5'-phosphate → phosphate + xanthosine  (cytosol)
   Genes: Nt5c2 or Nt5c or Nt5c1b or Nt5c1a or Nt5c3a or Nt5e

17. purine-nucleoside phosphorylase (Xanthosine) (PUNP7), EC 2.4.2.-, 2.4.2.1
   phosphate + xanthosine ⇌ alpha-d-ribose 1-phosphate + xanthine  (cytosol)
   Genes: Pnp

18. purine-nucleoside phosphorylase (Adenosine) (PUNP1), EC 2.4.2.1
   phosphate + adenosine ⇌ adenine + alpha-d-ribose 1-phosphate  (cytosol)
   Genes: Pnp

19. ATP diphosphohydrolase (ATPH1e), EC 3.6.1.5
   2 h2o + atp c10h12n5o13p3 → 2 H+ + 2 phosphate + amp c10h12n5o7p  (extracellular space)
   Genes: Entpd3 or Entpd2 or Entpd5 or Entpd1 or Entpd6 or Entpd3

20. ATP diphosphohydrolase (ATPH2e), EC 3.1.3, 3.1.3.2, 3.6.1.15
   h2o + adp c10h12n5o10p2 → H+ + phosphate + amp c10h12n5o7p  (extracellular space)
   Genes: Entpd3 or Entpd2 or Entpd5 or Entpd1 or Entpd6 or Entpd8

21. 3',5'-bisphosphate nucleotidase (BPNT), EC 3.1.3.7, 3.1.3.97
   h2o + adenosine 3',5'-bismonophosphate → amp c10h12n5o7p + phosphate  (cytosol)
   Genes: Bpnt1

22. ATPcytidine 5-phosphotransferase (CYTDK1), EC 2.7.1.213, 2.7.1.48
   atp c10h12n5o13p3 + cytidine → H+ + adp c10h12n5o10p2 + cmp c9h12n3o8p  (cytosol)
   Genes: Uck1 or Uck2

23. cytidylate kinase (CMP) (CYTK1), EC 2.7.4.14, 2.7.4.25
   atp c10h12n5o13p3 + cmp c9h12n3o8p ⇌ adp c10h12n5o10p2 + cdp c9h12n3o11p2  (cytosol)
   Genes: Cmpk1 or Ak9 or Ak7 or Ak8

24. cytidylate kinase (CMP,dGTP) (CYTK10)
   dgtp c10h12n5o13p3 + cmp c9h12n3o8p ⇌ cdp c9h12n3o11p2 + dgdp c10h12n5o10p2  (cytosol)
   Genes: Cmpk1

25. cytidylate kinase (CMP)(GTP) (CYTK3)
   gtp c10h12n5o14p3 + cmp c9h12n3o8p ⇌ gdp c10h12n5o11p2 + cdp c9h12n3o11p2  (cytosol)
   Genes: Cmpk1 or Ak9 or Ak5 or Ak7 or Ak8

26. cytidylate kinase (dCMP) (CYTK5)
   ctp c9h12n3o14p3 + dcmp c9h12n3o7p ⇌ cdp c9h12n3o11p2 + dcdp c9h12n3o10p2  (cytosol)
   Genes: Cmpk1

27. cytidylate kinase (CMP,CTP) (CYTK6)
   ctp c9h12n3o14p3 + cmp c9h12n3o8p ⇌ 2 cdp c9h12n3o11p2  (cytosol)
   Genes: Cmpk1

28. cytidylate kinase (CMP,UTP) (CYTK7)
   Uridine 5'-triphosphate + cmp c9h12n3o8p ⇌ udp c9h11n2o12p2 + cdp c9h12n3o11p2  (cytosol)
   Genes: Cmpk1

29. cytidylate kinase (CMP,dATP) (CYTK8)
   datp c10h12n5o12p3 + cmp c9h12n3o8p ⇌ cdp c9h12n3o11p2 + dadp c10h12n5o9p2  (cytosol)
   Genes: Cmpk1

30. cytidylate kinase (CMP,dCTP) (CYTK9)
   cmp c9h12n3o8p + dctp c9h12n3o13p3 ⇌ cdp c9h12n3o11p2 + dcdp c9h12n3o10p2  (cytosol)
   Genes: Cmpk1

31. Polyribonucleotide Nucleotidyltransferase (HMR_7162)
   0.18 adp c10h12n5o10p2 + 0.34 gdp c10h12n5o11p2 + 0.18 udp c9h11n2o12p2 + 0.3 cdp c9h12n3o11p2 → phosphate + rna  (cytosol)
   Genes: Pnpt1

32. Exodeoxyribonuclease Iii (HMR_7164)
   h2o + rna → 0.18 amp c10h12n5o7p + 0.18 ump c9h11n2o9p + 0.3 cmp c9h12n3o8p + 0.34 gmp c10h12n5o8p  (cytosol)
   Genes: Rad1 or Rad9a or Trex2 or Trex1

33. dUTP:cytidine 5-phosphotransferase (r0531)
   cytidine + dutp c9h11n2o14p3 ⇌ H+ + cmp c9h12n3o8p + dudp c9h11n2o11p2  (cytosol)
   Genes: Uck1 or Uck2

34. nucleoside-diphosphatase (dUDP) (NDP8), EC 3.6.1.23
   h2o + dudp c9h11n2o11p2 → H+ + phosphate + dump c9h11n2o8p  (cytosol)
   Genes: Dtymk

35. thymidylate synthase (TMDS), EC 2.1.1.45
   5,10-methylenetetrahydrofolate + dump c9h11n2o8p → 7,8-dihydrofolate + dtmp c10h13n2o8p  (cytosol)
   Genes: Tyms

36. 2-deoxynucleoside 5-phosphate N-hydrolase (DNPH4)
   2 h2o + dtmp c10h13n2o8p → d-ribitol 5-phosphate + thymine c5h6n2o2  (cytosol)
   Genes: Dnph1

37. dTMP kinase (DTMPK), EC 2.7.4.12, 2.7.4.13, 2.7.4.9
   atp c10h12n5o13p3 + dtmp c10h13n2o8p ⇌ adp c10h12n5o10p2 + dtdp c10h13n2o11p2  (cytosol)
   Genes: Dtymk

38. nucleoside-diphosphate kinase (ATP:dTDP) (NDPK4), EC 2.7.4.6
   atp c10h12n5o13p3 + dtdp c10h13n2o11p2 ⇌ adp c10h12n5o10p2 + dttp c10h13n2o14p3  (cytosol)
   Genes: LOC100765627 or Nme7 or Nme3 or Ak9

39. dTTP diphosphatase (DTTPDP)
   h2o + dttp c10h13n2o14p3 → H+ + diphosphate + dtmp c10h13n2o8p  (cytosol)
   Genes: Dctpp1

40. uridylate kinase (dUMP) (URIDK2)
   atp c10h12n5o13p3 + dump c9h11n2o8p ⇌ adp c10h12n5o10p2 + dudp c9h11n2o11p2  (cytosol)
   Genes: Cmpk1 or Dtymk

41. Nucleoside-diphosphate kinase (ATP:dUDP) (NDPK6), EC 2.7.4.6
   atp c10h12n5o13p3 + dudp c9h11n2o11p2 ⇌ adp c10h12n5o10p2 + dutp c9h11n2o14p3  (cytosol)
   Genes: LOC100765627 or Nme7 or Nme3 or Ak9

42. dUTP:uridine 5-phosphotransferase Pyrimidine metabolism EC:2.7.1.48 (r1156)
   dutp c9h11n2o14p3 + uridine ⇌ H+ + ump c9h11n2o9p + dudp c9h11n2o11p2  (cytosol)
   Genes: Uck2 or Uck1 or Uckl1

43. UMP kinase (UMPK), EC 2.7.4.14, 2.7.4.22, 2.7.4.4
   atp c10h12n5o13p3 + ump c9h11n2o9p ⇌ adp c10h12n5o10p2 + udp c9h11n2o12p2  (cytosol)
   Genes: Cmpk1

44. cytidylate kinase (dCMP,UTP) (CYTK14)
   Uridine 5'-triphosphate + dcmp c9h12n3o7p ⇌ udp c9h11n2o12p2 + dcdp c9h12n3o10p2  (cytosol)
   Genes: Cmpk1

45. cytidylate kinase (dCMP,dGTP) (CYTK11)
   dgtp c10h12n5o13p3 + dcmp c9h12n3o7p ⇌ dgdp c10h12n5o10p2 + dcdp c9h12n3o10p2  (cytosol)
   Genes: Cmpk1

46. cytidylate kinase (dCMP,dCTP) (CYTK12)
   dctp c9h12n3o13p3 + dcmp c9h12n3o7p ⇌ 2 dcdp c9h12n3o10p2  (cytosol)
   Genes: Cmpk1

47. cytidylate kinase (dCMP,dATP) (CYTK13)
   datp c10h12n5o12p3 + dcmp c9h12n3o7p ⇌ dadp c10h12n5o9p2 + dcdp c9h12n3o10p2  (cytosol)
   Genes: Cmpk1

48. adenylate kinase (d form) (ADKd)
   datp c10h12n5o12p3 + damp c10h12n5o6p ⇌ 2 dadp c10h12n5o9p2  (cytosol)
   Genes: Cmpk1 or Ak5

49. deoxyadenylate kinase (DADK1)
   atp c10h12n5o13p3 + damp c10h12n5o6p ⇌ adp c10h12n5o10p2 + dadp c10h12n5o9p2  (cytosol)
   Genes: Cmpk1 or Ak1 or Ak5 or Ak7 or Ak8 or Ak9

50. deoxyadenylate kinase (GTP) (DADK3)
   gtp c10h12n5o14p3 + damp c10h12n5o6p ⇌ gdp c10h12n5o11p2 + dadp c10h12n5o9p2  (cytosol)
   Genes: Cmpk1

51. Nucleoside-diphosphate kinase (ATP:dADP) (NDPK8), EC 2.7.4.6
   atp c10h12n5o13p3 + dadp c10h12n5o9p2 ⇌ adp c10h12n5o10p2 + datp c10h12n5o12p3  (cytosol)
   Genes: LOC100765627 or Nme7 or Nme3 or Ak9

52. dATP diphosphatase (DATPDP)
   h2o + datp c10h12n5o12p3 → H+ + diphosphate + damp c10h12n5o6p  (cytosol)
   Genes: Dctpp1

53. 2-deoxynucleoside 5-phosphate N-hydrolase (DNPH2)
   2 h2o + damp c10h12n5o6p → adenine + d-ribitol 5-phosphate  (cytosol)
   Genes: Dnph1

54. 5'-nucleotidase (dAMP) (NTD6), EC 3.1.3.5, 3.1.3.89
   h2o + damp c10h12n5o6p → phosphate + deoxyadenosine  (cytosol)
   Genes: Nt5c2 or Nt5c or Nt5c1b or Nt5c1a or Nt5c3a or Nt5e

55. Deoxyadenosine deaminase (DADA), EC 3.5.4.4
   H+ + h2o + deoxyadenosine → ammonium + deoxyinosine  (cytosol)
   Genes: Ada

56. deoxyadenosine kinase (DADNK), EC 2.7.1.145, 2.7.1.74, 2.7.1.76
   atp c10h12n5o13p3 + deoxyadenosine → H+ + adp c10h12n5o10p2 + damp c10h12n5o6p  (cytosol)
   Genes: Adk

57. UMP kinase (dATP) (UMPK5)
   datp c10h12n5o12p3 + ump c9h11n2o9p ⇌ udp c9h11n2o12p2 + dadp c10h12n5o9p2  (cytosol)
   Genes: Cmpk1

58. nucleoside-diphosphate kinase (ATP:UDP) (NDPK2), EC 2.7.4.6
   atp c10h12n5o13p3 + udp c9h11n2o12p2 ⇌ adp c10h12n5o10p2 + Uridine 5'-triphosphate  (cytosol)
   Genes: LOC100765627 or Nme7 or Nme3 or Ak9

59. CTP synthase (NH4) (CTPS1), EC 6.3.4.2
   atp c10h12n5o13p3 + ammonium + Uridine 5'-triphosphate → 2 H+ + phosphate + adp c10h12n5o10p2 + ctp c9h12n3o14p3  (cytosol)
   Genes: Ctps1 or Ctps2

60. Dna-Directed Rna Polymerase (HMR_7161)
   0.18 atp c10h12n5o13p3 + 0.34 gtp c10h12n5o14p3 + 0.3 ctp c9h12n3o14p3 + 0.18 Uridine 5'-triphosphate → diphosphate + rna  (cytosol)
   Genes: LOC100766101 or Polr3b or Ripor1 or Polr2b or Polr3e or Polr1h or Polr1a or Tut7 or LOC100773010 or Polr2e or Polrmt or Polr2f or Polr2c or LOC100765719 or Polr3g or Papolg or Polr3gl or Polr1b or Polr3f or Tut4 or Polr1e or Polr2d or Polr2k or Polr3a or Tut1 or LOC100765374 or Polr2h or Tent2 or Polr2g or Polr3d or Polr1c or LOC100761930 or Nqo1 or Polr2a or Polr3c or Polr1d or Papolb

61. nucleoside-diphosphate kinase (ATP:CDP) (NDPK3), EC 2.7.4.6
   atp c10h12n5o13p3 + cdp c9h12n3o11p2 ⇌ adp c10h12n5o10p2 + ctp c9h12n3o14p3  (cytosol)
   Genes: LOC100765627 or Nme7 or Nme3 or Ak9

62. UMP kinase (CTP) (UMPK2)
   ctp c9h12n3o14p3 + ump c9h11n2o9p ⇌ udp c9h11n2o12p2 + cdp c9h12n3o11p2  (cytosol)
   Genes: Cmpk1

63. ribonucleoside-diphosphate reductase (CDP) (RNDR3), EC 1.17.4.1
   reduced thioredoxin + cdp c9h12n3o11p2 → h2o + oxidized thioredoxin + dcdp c9h12n3o10p2  (cytosol)
   Genes: Rrm1 and (Rrm2b or Rrm2)

64. cytidylate kinase (dCMP) (CYTK2), EC 2.7.4.13, 2.7.4.14, 2.7.4.25
   atp c10h12n5o13p3 + dcmp c9h12n3o7p ⇌ adp c10h12n5o10p2 + dcdp c9h12n3o10p2  (cytosol)
   Genes: Cmpk1 or Ak9 or Ak7 or Ak8

65. cytidylate kinase (dCMP)(GTP) (CYTK4)
   gtp c10h12n5o14p3 + dcmp c9h12n3o7p ⇌ gdp c10h12n5o11p2 + dcdp c9h12n3o10p2  (cytosol)
   Genes: Cmpk1 or Ak5 or Ak7 or Ak8

66. nucleoside-diphosphatase (dCDP) (NDP6), EC 3.6.1.12, 3.6.1.6
   h2o + dcdp c9h12n3o10p2 → H+ + phosphate + dcmp c9h12n3o7p  (cytosol)
   Genes: Dctpp1

67. 2-deoxynucleoside 5-phosphate N-hydrolase (DNPH3)
   2 h2o + dcmp c9h12n3o7p → d-ribitol 5-phosphate + cytosine  (cytosol)
   Genes: Dnph1

68. nucleoside-diphosphate kinase (ATP:dCDP) (NDPK7), EC 2.7.4.6
   atp c10h12n5o13p3 + dcdp c9h12n3o10p2 ⇌ adp c10h12n5o10p2 + dctp c9h12n3o13p3  (cytosol)
   Genes: LOC100765627 or Nme7 or Nme3 or Ak9

69. dCTP diphosphatase (DCTPDP)
   h2o + dctp c9h12n3o13p3 → H+ + diphosphate + dcmp c9h12n3o7p  (cytosol)
   Genes: Dctpp1

70. UMP kinase (dCTP) (UMPK6)
   ump c9h11n2o9p + dctp c9h12n3o13p3 ⇌ udp c9h11n2o12p2 + dcdp c9h12n3o10p2  (cytosol)
   Genes: Cmpk1

71. ribonucleoside-diphosphate reductase (UDP) (RNDR4), EC 1.17.4.1
   reduced thioredoxin + udp c9h11n2o12p2 → h2o + oxidized thioredoxin + dudp c9h11n2o11p2  (cytosol)
   Genes: Rrm1 and (Rrm2b or Rrm2)

72. thioredoxin reductase (NADPH) (TRDR), EC 1.6.4.5, 1.8.1.9
   H+ + NADPH + oxidized thioredoxin → NADP+ + reduced thioredoxin  (cytosol)
   Genes: Txnrd1 or Txnrd3

73. ribonucleoside-diphosphate reductase (ADP) (RNDR1), EC 1.17.4.1
   adp c10h12n5o10p2 + reduced thioredoxin → h2o + oxidized thioredoxin + dadp c10h12n5o9p2  (cytosol)
   Genes: Rrm1 and (Rrm2b or Rrm2)

74. ribonucleoside-diphosphate reductase (GDP) (RNDR2), EC 1.17.4.1
   reduced thioredoxin + gdp c10h12n5o11p2 → h2o + oxidized thioredoxin + dgdp c10h12n5o10p2  (cytosol)
   Genes: Rrm1 and (Rrm2b or Rrm2)

75. deoxyguanylate kinase (dGMP:ATP) (DGK1), EC 2.7.4.12, 2.7.4.13, 2.7.4.8
   atp c10h12n5o13p3 + dgmp c10h12n5o7p ⇌ adp c10h12n5o10p2 + dgdp c10h12n5o10p2  (cytosol)
   Genes: Guk1

76. Nucleoside-diphosphate kinase (ATP:dGDP) (NDPK5), EC 2.7.4.6
   atp c10h12n5o13p3 + dgdp c10h12n5o10p2 ⇌ adp c10h12n5o10p2 + dgtp c10h12n5o13p3  (cytosol)
   Genes: LOC100765627 or Nme7 or Nme3 or Ak9

77. UMP kinase (dGTP) (UMPK7)
   dgtp c10h12n5o13p3 + ump c9h11n2o9p ⇌ udp c9h11n2o12p2 + dgdp c10h12n5o10p2  (cytosol)
   Genes: Cmpk1

78. UMP kinase (UTP) (UMPK3)
   Uridine 5'-triphosphate + ump c9h11n2o9p ⇌ 2 udp c9h11n2o12p2  (cytosol)
   Genes: Cmpk1

79. UMP kinase (GTP) (UMPK4)
   gtp c10h12n5o14p3 + ump c9h11n2o9p ⇌ gdp c10h12n5o11p2 + udp c9h11n2o12p2  (cytosol)
   Genes: Cmpk1

80. cytidine kinase (GTP) (CYTDK2), EC 2.7.1.213, 2.7.1.48
   gtp c10h12n5o14p3 + cytidine → H+ + gdp c10h12n5o11p2 + cmp c9h12n3o8p  (cytosol)
   Genes: Uck1 or Uck2

81. cytidine kinase (ATP), mitochondrial (CYTDK2m), EC 2.7.1.213, 2.7.1.48
   atp c10h12n5o13p3 + cytidine → H+ + adp c10h12n5o10p2 + cmp c9h12n3o8p  (mitochondrion)

82. cytidylate kinase (CMP),mitochondrial (CYTK1m), EC 2.7.4.14, 2.7.4.25
   atp c10h12n5o13p3 + cmp c9h12n3o8p ⇌ adp c10h12n5o10p2 + cdp c9h12n3o11p2  (mitochondrion)
   Genes: Cmpk2

83. nucleoside-diphosphate kinase (ATP:CDP), mitochondrial (NDPK3m), EC 2.7.4.6
   atp c10h12n5o13p3 + cdp c9h12n3o11p2 ⇌ adp c10h12n5o10p2 + ctp c9h12n3o14p3  (mitochondrion)
   Genes: Nme6 or Nme4 or Nme3

84. cytidylate kinase (CMP,dGTP),nuclear (CYTK10n)
   dgtp c10h12n5o13p3 + cmp c9h12n3o8p ⇌ cdp c9h12n3o11p2 + dgdp c10h12n5o10p2  (nucleus)
   Genes: Cmpk1

85. cytidylate kinase (CMP),nuclear (CYTK1n), EC 2.7.4.14, 2.7.4.25
   atp c10h12n5o13p3 + cmp c9h12n3o8p ⇌ adp c10h12n5o10p2 + cdp c9h12n3o11p2  (nucleus)
   Genes: Cmpk1 or Ak9 or Ak7 or Ak8

86. cytidylate kinase (CMP),nuclear (CYTK3n)
   gtp c10h12n5o14p3 + cmp c9h12n3o8p ⇌ cdp c9h12n3o11p2 + gdp c10h12n5o11p2  (nucleus)
   Genes: Cmpk1 or Ak9 or Ak5 or Ak8

87. cytidylate kinase (dCMP,CTP),nuclear (CYTK5n)
   ctp c9h12n3o14p3 + dcmp c9h12n3o7p ⇌ cdp c9h12n3o11p2 + dcdp c9h12n3o10p2  (nucleus)
   Genes: Cmpk1

88. cytidylate kinase (CMP,CTP),nuclear (CYTK6n)
   ctp c9h12n3o14p3 + cmp c9h12n3o8p ⇌ 2 cdp c9h12n3o11p2  (nucleus)
   Genes: Cmpk1

89. cytidylate kinase (CMP,UTP),nuclear (CYTK7n)
   Uridine 5'-triphosphate + cmp c9h12n3o8p ⇌ cdp c9h12n3o11p2 + udp c9h11n2o12p2  (nucleus)
   Genes: Cmpk1

90. cytidylate kinase (CMP,dATP),nuclear (CYTK8n)
   datp c10h12n5o12p3 + cmp c9h12n3o8p ⇌ cdp c9h12n3o11p2 + dadp c10h12n5o9p2  (nucleus)
   Genes: Cmpk1

91. cytidylate kinase (CMP,dCTP),nuclear (CYTK9n)
   dctp c9h12n3o13p3 + cmp c9h12n3o8p ⇌ cdp c9h12n3o11p2 + dcdp c9h12n3o10p2  (nucleus)
   Genes: Cmpk1

92. UMP kinase (CTP),nuclear (UMPK2n)
   ctp c9h12n3o14p3 + ump c9h11n2o9p ⇌ cdp c9h12n3o11p2 + udp c9h11n2o12p2  (nucleus)
   Genes: Cmpk1

93. cytidylate kinase (dCMP,CTP),nuclear (CYTK14n)
   Uridine 5'-triphosphate + dcmp c9h12n3o7p ⇌ dcdp c9h12n3o10p2 + udp c9h11n2o12p2  (nucleus)
   Genes: Cmpk1

94. cytidylate kinase (dCMP,dGTP),nuclear (CYTK11n)
   dgtp c10h12n5o13p3 + dcmp c9h12n3o7p ⇌ dgdp c10h12n5o10p2 + dcdp c9h12n3o10p2  (nucleus)
   Genes: Cmpk1

95. cytidylate kinase (dCMP,dCTP),nuclear (CYTK12n)
   dctp c9h12n3o13p3 + dcmp c9h12n3o7p ⇌ 2 dcdp c9h12n3o10p2  (nucleus)
   Genes: Cmpk1

96. cytidylate kinase (dCMP,dATP),nuclear (CYTK13n)
   datp c10h12n5o12p3 + dcmp c9h12n3o7p ⇌ dcdp c9h12n3o10p2 + dadp c10h12n5o9p2  (nucleus)
   Genes: Cmpk1

97. UMP kinase (dATP),nuclear (UMPK5n)
   datp c10h12n5o12p3 + ump c9h11n2o9p ⇌ dadp c10h12n5o9p2 + udp c9h11n2o12p2  (nucleus)
   Genes: Cmpk1

98. UMP kinase (UTP),nuclear (UMPK3n)
   ump c9h11n2o9p + Uridine 5'-triphosphate ⇌ 2 udp c9h11n2o12p2  (nucleus)
   Genes: Cmpk1

99. UMP kinase (GTP),nuclear (UMPK4n)
   gtp c10h12n5o14p3 + ump c9h11n2o9p ⇌ udp c9h11n2o12p2 + gdp c10h12n5o11p2  (nucleus)
   Genes: Cmpk1

100. UMP kinase (dCTP),nuclear (UMPK6n)
   dctp c9h12n3o13p3 + ump c9h11n2o9p ⇌ dcdp c9h12n3o10p2 + udp c9h11n2o12p2  (nucleus)
   Genes: Cmpk1

101. cytidylate kinase (dCMP),nuclear (CYTK2n), EC 2.7.4.13, 2.7.4.14, 2.7.4.25
   atp c10h12n5o13p3 + dcmp c9h12n3o7p ⇌ adp c10h12n5o10p2 + dcdp c9h12n3o10p2  (nucleus)
   Genes: Cmpk1 or Ak9 or Ak7 or Ak8

102. cytidylate kinase (dCMP,GTP),nuclear (CYTK4n)
   gtp c10h12n5o14p3 + dcmp c9h12n3o7p ⇌ dcdp c9h12n3o10p2 + gdp c10h12n5o11p2  (nucleus)
   Genes: Cmpk1 or Ak5 or Ak8

103. UMP kinase (dGTP),nuclear (UMPK7n)
   dgtp c10h12n5o13p3 + ump c9h11n2o9p ⇌ dgdp c10h12n5o10p2 + udp c9h11n2o12p2  (nucleus)
   Genes: Cmpk1

104. UMP kinase, nuclear (UMPKn), EC 2.7.4.14, 2.7.4.22, 2.7.4.4
   atp c10h12n5o13p3 + ump c9h11n2o9p ⇌ adp c10h12n5o10p2 + udp c9h11n2o12p2  (nucleus)
   Genes: Cmpk1

105. Deoxyadenosine deaminase, extracellular (DADAe), EC 3.5.4.4
   H+ + h2o + deoxyadenosine → ammonium + deoxyinosine  (extracellular space)
   Genes: Ada

106. deoxycytidine kinase, mitochondrial (DCK1mi)
   atp c10h12n5o13p3 + deoxycytidine → H+ + adp c10h12n5o10p2 + dcmp c9h12n3o7p  (mitochondrion)
   Genes: Tk2

107. cytidylate kinase (dCMP),mitochondrial (CYTK2m), EC 2.7.4.13, 2.7.4.14, 2.7.4.25
   atp c10h12n5o13p3 + dcmp c9h12n3o7p ⇌ adp c10h12n5o10p2 + dcdp c9h12n3o10p2  (mitochondrion)
   Genes: Cmpk2

108. nucleoside-diphosphate kinase (ATP:dCDP), mitochondrial (NDPK7m), EC 2.7.4.6
   atp c10h12n5o13p3 + dcdp c9h12n3o10p2 ⇌ adp c10h12n5o10p2 + dctp c9h12n3o13p3  (mitochondrion)
   Genes: Nme6 or Nme4 or Nme3

109. dCTP diphosphatase, mitochondrial (DCTPDPm), EC 3.6.1.12, 3.6.1.65, 3.6.1.9
   h2o + dctp c9h12n3o13p3 → H+ + diphosphate + dcmp c9h12n3o7p  (mitochondrion)
   Genes: Dctpp1

110. dCTP diphosphatase, nuclear (DCTPDPn), EC 3.6.1.12, 3.6.1.65, 3.6.1.9
   dctp c9h12n3o13p3 + h2o → H+ + diphosphate + dcmp c9h12n3o7p  (nucleus)
   Genes: Dctpp1

111. deoxyguanosine kinase (DGNSKm), EC 2.7.1.113, 2.7.1.145, 2.7.1.74
   atp c10h12n5o13p3 + deoxyguanosine → H+ + adp c10h12n5o10p2 + dgmp c10h12n5o7p  (mitochondrion)
   Genes: Dguok

112. deoxyguanylate kinase (dGMP:dATP) (mitochondrial) (DGK2m)
   datp c10h12n5o12p3 + dgmp c10h12n5o7p ⇌ dadp c10h12n5o9p2 + dgdp c10h12n5o10p2  (mitochondrion)

113. nucleoside-diphosphate kinase (ATP:dADP), mitochondrial (NDPK8m), EC 2.7.4.6
   atp c10h12n5o13p3 + dadp c10h12n5o9p2 ⇌ adp c10h12n5o10p2 + datp c10h12n5o12p3  (mitochondrion)
   Genes: Nme6 or Nme4 or Nme3

114. nucleoside-diphosphate kinase (ATP:dGDP), mitochondrial (NDPK5m), EC 2.7.4.6
   atp c10h12n5o13p3 + dgdp c10h12n5o10p2 ⇌ adp c10h12n5o10p2 + dgtp c10h12n5o13p3  (mitochondrion)
   Genes: Nme6 or Nme4 or Nme3

115. dTTP diphosphatase, nuclear (DTTPDPn), EC 3.6.1.19, 3.6.1.9
   dttp c10h13n2o14p3 + h2o → H+ + diphosphate + DTMP  (nucleus)
   Genes: Dctpp1

116. deoxyuridine kinase (ATP:Deoxyuridine) (DURIK1), EC 2.7.1.145, 2.7.1.21
   atp c10h12n5o13p3 + deoxyuridine → H+ + adp c10h12n5o10p2 + dump c9h11n2o8p  (cytosol)
   Genes: Tk1 or Tk2

117. guanosine kinase (mitochondrial) (GSNKm), EC 2.7.1.73
   atp c10h12n5o13p3 + guanosine → H+ + adp c10h12n5o10p2 + gmp(3-)  (mitochondrion)

118. guanylate kinase (GMP:ATP), mitochondrial (GK1m), EC 2.7.4.8
   atp c10h12n5o13p3 + gmp(3-) ⇌ adp c10h12n5o10p2 + gdp c10h12n5o11p2  (mitochondrion)
   Genes: Guk1

119. guanylate cyclase (GUACYC), EC 4.6.1.1, 4.6.1.2
   gtp c10h12n5o14p3 → diphosphate + 3',5'-cyclic gmp  (cytosol)
   Genes: LOC100750501 or Npr1 or Gucy2d or LOC100755503 or Gucy2c or Npr2 or Npr3 or ((Gucy1a2 or Gucy1a1) and (Gucy1b1 or LOC100752832))

120. 3',5'-cyclic-nucleotide phosphodiesterase (PDE4), EC 3.1.4.17, 3.1.4.35
   h2o + 3',5'-cyclic gmp → H+ + gmp c10h12n5o8p  (cytosol)
   Genes: Pde1b or Pde2a or Pde10a or Pde5a or LOC100756511 or Pde9a or Pde1a or Pde3a or Pde1c or Pde3b or (((Pde6b and Pde6a) or Pde6c) and Pde6g and Pde6d)

121. Nucleoside-Triphosphate Diphosphatase (HMR_3966)
   h2o + atp c10h12n5o13p3 → H+ + amp c10h12n5o7p + diphosphate  (mitochondrion)
   Genes: Itpa

122. Exodeoxyribonuclease Iii (HMR_7163)
   h2o + DNA → 0.2 dgmp c10h12n5o7p + 0.3 dtmp c10h13n2o8p + 0.3 damp c10h12n5o6p + 0.2 dcmp c9h12n3o7p  (cytosol)
   Genes: Rad1 or Rad9a or Trex2 or Trex1

123. 2-deoxynucleoside 5-phosphate N-hydrolase (DNPH1)
   2 h2o + dgmp c10h12n5o7p → d-ribitol 5-phosphate + guanine  (cytosol)
   Genes: Dnph1

124. 5'-nucleotidase (dGMP) (NTD8), EC 3.1.3.5, 3.1.3.89
   h2o + dgmp c10h12n5o7p → phosphate + deoxyguanosine  (cytosol)
   Genes: Nt5c2 or Nt5c or Nt5c1b or Nt5c1a or Nt5c3a or Nt5e

125. deoxyguanosine kinase (r0456)
   atp c10h12n5o13p3 + deoxyguanosine → H+ + adp c10h12n5o10p2 + dgmp c10h12n5o7p  (cytosol)
   Genes: Dguok

126. nucleoside-diphosphatase (GDP), Golgi apparatus (NDP3g), EC 3.6.1.42, 3.6.1.5, 3.6.1.6
   gdp c10h12n5o11p2 + h2o → H+ + gmp c10h12n5o8p + phosphate  (Golgi apparatus)
   Genes: Entpd4

127. nucleoside-diphosphatase (UDP), endoplasmic reticulum (NDP7er), EC 3.1.3.2, 3.6.1.5, 3.6.1.6
   h2o + udp c9h11n2o12p2 → H+ + phosphate + ump c9h11n2o9p  (endoplasmic reticulum)
   Genes: Entpd4 or Cant1 or Entpd5

128. nucleoside-diphosphatase (UDP), Golgi apparatus (NDP7g), EC 3.1.3.2, 3.6.1.5, 3.6.1.6
   udp c9h11n2o12p2 + h2o → H+ + phosphate + ump c9h11n2o9p  (Golgi apparatus)
   Genes: Entpd4

129. nucleoside-diphosphatase (UTP), extracellular (NDP8ex), EC 3.1.3.2, 3.6.1.15, 3.6.1.39
   h2o + Uridine 5'-triphosphate → H+ + phosphate + udp c9h11n2o12p2  (extracellular space)
   Genes: Cant1 or Entpd1 or Entpd8 or Entpd3

130. nucleoside-diphosphatase (UDP), extracellular (NDP7ex), EC 3.1.3.2, 3.6.1.5, 3.6.1.6
   h2o + udp c9h11n2o12p2 → H+ + phosphate + ump c9h11n2o9p  (extracellular space)
   Genes: Cant1 or Entpd1 or Entpd8 or Entpd3

131. 5'-nucleotidase (UMP), extracellular (NTD2e), EC 3.1.3.5
   h2o + ump c9h11n2o9p → phosphate + uridine  (extracellular space)
   Genes: Nt5e

132. nucleoside-diphosphate kinase (ATP:GDP) (NDPK1), EC 2.7.4.6
   atp c10h12n5o13p3 + gdp c10h12n5o11p2 ⇌ adp c10h12n5o10p2 + gtp c10h12n5o14p3  (cytosol)
   Genes: LOC100765627 or Nme7 or Nme3 or Ak9

133. nucleoside-diphosphate kinase (ATP:dIDP) (NDPK10), EC 2.7.4.6
   atp c10h12n5o13p3 + didp; 2'-deoxyinosine-5'-diphosphate(3-) ⇌ adp c10h12n5o10p2 + ditp(4-)  (cytosol)
   Genes: LOC100765627 or Nme7 or Nme3 or Ak9

134. nucleoside-diphosphate kinase (ATP:dIDP), mitochondrial (NDPK10m), EC 2.7.4.6
   atp c10h12n5o13p3 + didp; 2'-deoxyinosine-5'-diphosphate(3-) ⇌ adp c10h12n5o10p2 + ditp(4-)  (mitochondrion)
   Genes: Nme6 or Nme4 or Nme3

135. nucleoside-diphosphate kinase (ATP:GDP), mitochondrial (NDPK1m), EC 2.7.4.6
   atp c10h12n5o13p3 + gdp c10h12n5o11p2 ⇌ adp c10h12n5o10p2 + gtp c10h12n5o14p3  (mitochondrion)
   Genes: Nme6 or Nme4 or Nme3

136. nucleoside-diphosphate kinase (ATP:UDP), mitochondrial (NDPK2m), EC 2.7.4.6
   atp c10h12n5o13p3 + UDP ⇌ adp c10h12n5o10p2 + Uridine 5'-triphosphate  (mitochondrion)
   Genes: Nme6 or Nme4 or Nme3

137. nucleoside-diphosphate kinase (ATP:dTDP), mitochondrial (NDPK4m), EC 2.7.4.6
   atp c10h12n5o13p3 + dtdp c10h13n2o11p2 ⇌ adp c10h12n5o10p2 + dttp c10h13n2o14p3  (mitochondrion)
   Genes: Nme6 or Nme4 or Nme3

138. dTTP diphosphatase, mitochondrial (DTTPDPm), EC 3.6.1.19, 3.6.1.9
   h2o + dttp c10h13n2o14p3 → H+ + diphosphate + dtmp c10h13n2o8p  (mitochondrion)
   Genes: Dctpp1

139. nucleoside-diphosphate kinase (ATP:IDP), mitochondrial (NDPK9m), EC 2.7.4.6
   atp c10h12n5o13p3 + idp(3-) ⇌ adp c10h12n5o10p2 + itp(3-)  (mitochondrion)
   Genes: Nme6 or Nme4 or Nme3

140. 5'-nucleotidase (UMP), mitochondrial (NTD2m), EC 3.1.3.5
   h2o + ump(2-) → phosphate + uridine  (mitochondrion)
   Genes: Nt5m

141. 5'-nucleotidase (AMP) (NTD7), EC 3.1.3.5
   amp c10h12n5o7p + h2o → phosphate + adenosine  (cytosol)
   Genes: Nt5c2 or Nt5c1b or Nt5c or Nt5c1a or Nt5c3a

142. adenosine kinase (ADNK1), EC 2.7.1.20, 2.7.1.74
   atp c10h12n5o13p3 + adenosine → amp c10h12n5o7p + H+ + adp c10h12n5o10p2  (cytosol)
   Genes: Adk

143. 5'-nucleotidase (AMP), extracellular (NTD7e), EC 3.1.3.5
   h2o + amp c10h12n5o7p → adenosine + phosphate  (extracellular space)
   Genes: Nt5e or Nt5c

144. hypoxanthine dehydrogenase (r0394)
   h2o + NAD+ + hypoxanthine → H+ + NADH + xanthine  (cytosol)
   Genes: Xdh

145. sulfate adenylyltransferase (SADT), EC 2.7.7.4
   atp c10h12n5o13p3 + H+ + sulfate → diphosphate + adenosine 5'-phosphosulfate  (cytosol)
   Genes: Papss2 or LOC100762413

146. adenylyl-sulfate kinase (ADSK), EC 2.7.1.25
   atp c10h12n5o13p3 + adenosine 5'-phosphosulfate → H+ + adp c10h12n5o10p2 + 3'-phosphoadenosine 5'-phosphosulfate; (2r,3s,4r,5r)-5-(6-amino-9h-purin-9-yl)-4-hydroxy-2-({[(sulfonatooxy)phosphinato]oxy}methyl)oxolan-3-yl phosphate  (cytosol)
   Genes: Papss2 or LOC100762413

147. 3',5'-bisphosphate nucleotidase (paps) (BPNT2), EC 3.1.3.7
   h2o + 3'-phosphoadenosine 5'-phosphosulfate; (2r,3s,4r,5r)-5-(6-amino-9h-purin-9-yl)-4-hydroxy-2-({[(sulfonatooxy)phosphinato]oxy}methyl)oxolan-3-yl phosphate → phosphate + adenosine 5'-phosphosulfate  (cytosol)
   Genes: Bpnt1

148. sulfate adenylyltransferase, nuclear (SADTn), EC 2.7.7.4
   H+ + atp c10h12n5o13p3 + sulfate → diphosphate + 5'-adenylyl sulfate(2-)  (nucleus)
   Genes: LOC100762413 or Papss2

149. adenylyl-sulfate kinase, nuclear (ADSKn), EC 2.7.1.25
   atp c10h12n5o13p3 + 5'-adenylyl sulfate(2-) → H+ + adp c10h12n5o10p2 + 3'-phosphoadenosine 5'-phosphosulfate; (2r,3s,4r,5r)-5-(6-amino-9h-purin-9-yl)-4-hydroxy-2-({[(sulfonatooxy)phosphinato]oxy}methyl)oxolan-3-yl phosphate  (nucleus)
   Genes: LOC100762413 or Papss2

150. thymidine kinase (ATP:thymidine) (TMDK1), EC 2.7.1.145, 2.7.1.21
   atp c10h12n5o13p3 + thymidine c10h14n2o5 → H+ + adp c10h12n5o10p2 + dtmp c10h13n2o8p  (cytosol)
   Genes: Tk2 or Tk1

151. thymidine kinase (ATP:thymidine) (TMDK1m), EC 2.7.1.145, 2.7.1.21
   atp c10h12n5o13p3 + thymidine c10h14n2o5 → H+ + adp c10h12n5o10p2 + dtmp c10h13n2o8p  (mitochondrion)
   Genes: Tk2

152. thioredoxin reductase (NADPH) (TRDRm), EC 1.6.4.5, 1.8.1.9
   H+ + NADPH + oxidized thioredoxin → NADP+ + reduced thioredoxin  (mitochondrion)
   Genes: Txnrd3 or Txnrd2

153. UDP-D-glucuronate decarboxylase, Golgi apparatus (UDPGLDCg), EC 4.1.1.35
   H+ + udp-d-glucuronate → udp-d-xylose + co2  (Golgi apparatus)
   Genes: Uxs1

154. UMP Kinase, mitochondrial (UMPKm), EC 2.7.4.14, 2.7.4.22, 2.7.4.4
   atp c10h12n5o13p3 + ump(2-) ⇌ adp c10h12n5o10p2 + UDP  (mitochondrion)
   Genes: Cmpk2

155. deoxyuridine kinase (ATP:Deoxyuridine), mitochondrial (DURIK1m), EC 2.7.1.145, 2.7.1.21
   atp c10h12n5o13p3 + deoxyuridine → H+ + adp c10h12n5o10p2 + dump c9h11n2o8p  (mitochondrion)
   Genes: Tk2

156. 5'-nucleotidase (dUMP),mitochondrial (NTD1m), EC 3.1.3.5, 3.1.3.89
   h2o + dump c9h11n2o8p → phosphate + deoxyuridine  (mitochondrion)
   Genes: Nt5m

157. uridylate kinase (dUMP), mitochondrial (URIDK2m), EC 2.7.4.13, 2.7.4.4, 2.7.4.9
   atp c10h12n5o13p3 + dump c9h11n2o8p ⇌ adp c10h12n5o10p2 + dudp c9h11n2o11p2  (mitochondrion)
   Genes: Cmpk2 or Dtymk

158. nucleoside-diphosphate kinase (ATP:dUDP), mitochondrial (NDPK6m), EC 2.7.4.6
   atp c10h12n5o13p3 + dudp c9h11n2o11p2 ⇌ adp c10h12n5o10p2 + dutp c9h11n2o14p3  (mitochondrion)
   Genes: Nme6 or Nme4 or Nme3

159. dUTP diphosphatase (DUTPDPm), EC 3.6.1.-, 3.6.1.23, 3.6.1.9
   h2o + dutp c9h11n2o14p3 → H+ + diphosphate + dump c9h11n2o8p  (mitochondrion)
   Genes: Dut or Itpa

160. nucleoside-diphosphate kinase (ATP:IDP) (NDPK9), EC 2.7.4.6
   atp c10h12n5o13p3 + idp c10h11n4o11p2 ⇌ adp c10h12n5o10p2 + itp c10h11n4o14p3  (cytosol)
   Genes: LOC100765627 or Nme7 or Nme3 or Ak9

161. uridine kinase (ITP:Uridine) (URIK3), EC 2.7.1.48
   itp c10h11n4o14p3 + uridine → H+ + idp c10h11n4o11p2 + ump c9h11n2o9p  (cytosol)
   Genes: Uck1 or Uck2

Genes: Cmpk1, Ak1, Ak5, Ak7, Ak8, Ak9, LOC100774576, Ak2, Ak3, LOC100774512, Ak4, Adcy1, Adcy2, Adcy3, Adcy4, Adcy5, Adcy6, Adcy7, Adcy9, Adcy10, LOC113837458, Adk, Nudt5, Adprm, Papss2, LOC100762413, Adsl, Adss2, Adss1, Ampd2, Ampd1, Ampd3, Entpd3, Entpd2, Entpd5, Entpd1, Entpd6, Entpd8, Bpnt1, Ctps1, Ctps2, Uck1, Uck2, Cmpk2, Ada, Dctpp1, Tk2, Guk1, Dguok, Dnph1, Dtymk, Tk1, Dut, Itpa, Gmpr2, Gmpr, Gmps, LOC100750501, Npr1, Gucy2d, LOC100755503, Gucy2c, Npr2, Npr3, Gucy1a2, Gucy1a1, Gucy1b1, LOC100752832, LOC100766101, Polr3b, Ripor1, Polr2b, Polr3e, Polr1h, Polr1a, Tut7, LOC100773010, Polr2e, Polrmt, Polr2f, Polr2c, LOC100765719, Polr3g, Papolg, Polr3gl, Polr1b, Polr3f, Tut4, Polr1e, Polr2d, Polr2k, Polr3a, Tut1, LOC100765374, Polr2h, Tent2, Polr2g, Polr3d, Polr1c, LOC100761930, Nqo1, Polr2a, Polr3c, Polr1d, Papolb, Pnpt1, Rad1, Rad9a, Trex2, Trex1, Impdh1, Impdh2, Entpd4, Cant1, LOC100765627, Nme7, Nme3, Nme6, Nme4, Nt5c2, Nt5c, Nt5c1b, Nt5c1a, Nt5c3a, Nt5e, Nt5m, Pde1b, Pde2a, Pde10a, Pde7b, Pde4d, Pde8b, LOC100756511, Pde4a, Pde8a, Pde7a, Pde1a, Pde4c, Pde3a, Pde4b, Pde1c, Pde3b, Pde5a, Pde9a, Pde6b, Pde6a, Pde6c, Pde6g, Pde6d, Pnp, Xdh, Uckl1, Rrm1, Rrm2b, Rrm2, Tyms, Txnrd1, Txnrd3, Txnrd2, Uxs1